One subsystem of iEZ481_Citrat-MOPS (JuBiotech/Supplement_to_Heinzel_et_al._MaxEnt_2024), a genome-scale metabolic model of an organism or community that the file does not name: 3 reactions and 3 genes.

reaction | equation | compartment | EC | gene rule | PMID
gdh | h + nadph + akg + nh3 <=> h2o + nadp + glu-L | cytoplasm | - | gdh | -
glnA | atp + glu-L + nh3 => 3 h + adp + pi + gln-L | cytoplasm | - | glnA | -
gltBD | h + nadph + akg + gln-L => nadp + 2 glu-L | cytoplasm | - | gltBD | -

Subsystem: Glutamate metabolism